SRR9220065.asm1 (Gibbons-Lab/2021_microbiome_course_data): genome-scale metabolic model of an organism or community that the file does not name
File SRR9220065.asm1.xml.gz in the GitHub repository Gibbons-Lab/2021_microbiome_course_data.
Description: This model was built with CarveMe version 1.5.1

The model has 3976 reactions, 2179 metabolites and 1625 genes. Metabolites by compartment: cytosol 1261, periplasm 469, extracellular space 449.
The model file names no subsystems; reactions are grouped by the subsystem or pathway that their identifiers have in BiGG, VMH, KEGG or MetaCyc, so a group may be only a fragment of its pathway.

Subsystems (reactions, genes):
- Exchange and demand reactions: 444, 0
- Transport, Inner Membrane: 402, 337
- Transport, Outer Membrane Porin: 284, 13
- Transport: 224, 257
- Alternate Carbon Metabolism: 211, 264
- Glycerophospholipid metabolism: 161, 29
- Cofactor and Prosthetic Group Biosynthesis: 160, 184
- Nucleotide Salvage Pathway: 150, 126
- Fatty Acid Metabolism: 141, 18
- Inorganic Ion Transport and Metabolism: 105, 110
- PHAs Metabolism: 96, 4
- Transport, Outer Membrane: 87, 26
- Transport, extracellular: 63, 77
- Oxidative Phosphorylation: 60, 119
- Arginine and proline metabolism: 58, 55
- Membrane Lipid Metabolism: 57, 25
- Reactions with no subsystem: 55, 50
- Cell Envelope Biosynthesis: 53, 40
- Nucleotide Metabolism: 47, 19
- Amino Acid Metabolism: 44, 20
- Murein Recycling: 38, 46
- Glycolysis / Gluconeogenesis: 32, 60
- Methionine Metabolism: 32, 30
- Purine and Pyrimidine Biosynthesis: 31, 35
- Nitrogen metabolism: 27, 35
- Tyrosine, Tryptophan, and Phenylalanine Metabolism: 25, 38
- Valine, leucine, and isoleucine metabolism: 23, 31
- Transport, ABC system: 23, 26
- Cofactor and Prosthetic Group Metabolism: 22, 28
- Alternate Carbon and Nitrogen source, Amines and Polyamines Metabolism: 21, 14
- Cysteine Metabolism: 20, 39
- Pyruvate metabolism: 20, 45
- Citric Acid Cycle: 19, 42
- Transport, solvent extrusion: 19, 11
- Amino acids and related molecules: 18, 19
- Threonine and Lysine Metabolism: 18, 31
- Lysine metabolism: 17, 13
- Glycine and Serine Metabolism: 17, 30
- Folate Metabolism: 17, 23
- Carbohydrates and related molecules: 17, 15
- Murein Biosynthesis: 16, 20
- Butanoate metabolism: 15, 24
- Pentose phosphate pathway: 15, 26
- Alternate Carbon and Nitrogen source, Dipeptide Metabolism: 14, 2
- Starch and sucrose metabolism: 14, 15
- ATP-driven transport: 13, 17
- Histidine metabolism: 13, 15
- Valine, leucine and isoleucine degradation: 12, 19
- 4 hydroxyphenylacetate catabolism: 11, 9
- Energy Production and Conversion: 11, 9
- Purine metabolism: 11, 10
- Xenobiotic tolerance: 11, 4
- Aromatic Compounds Degradation, Toluene Pathway: 10, 1
- Carbohydrate Metabolism: 10, 8
- Lipids: 10, 12
- Alanine and Aspartate Metabolism: 10, 20
- Alternate Carbon and Nitrogen source, D Amino acids Metabolism: 9, 2
- Pyrimidine metabolism: 9, 8
- Glutamate metabolism: 9, 22
- Fructose and mannose metabolism: 8, 14
- Methylglyoxal Metabolism: 8, 19
- Vitamins and Cofactor Biosynthesis: 8, 6
- Lipid Metabolism: 8, 7
- Phenylalanine, tyrosine and tryptophan biosynthesis: 8, 8
- Glycine, serine and threonine metabolism: 8, 14
- Aromatic Compound degradation: 8, 8
- Phosphate and sulfur: 8, 3
- Anaplerotic Reactions: 8, 11
- Metabolite Repair: 8, 2
- Central Metabolism: 7, 12
- Lysine biosynthesis: 7, 5
- Fatty Acid Degradation: 7, 9
- Nucleotides: 7, 7
- Secondary transporters: 7, 10
- Energy Metabolism: 7, 15
- Fatty acid activation: 7, 8
- Heavy Metal Tolerance: 6, 3
- Terpenoid backbone biosynthesis: 6, 4
- NAD Metabolism: 6, 7
- Polyprenyl Metabolism: 6, 4
- Iron uptake and metabolism: 6, 8
- Nucleotides and nucleic acids: 5, 5
- Propanoate metabolism: 5, 4
- Redox Metabolism: 5, 9
- Tryptophan metabolism: 5, 10
- Sulfur metabolism: 5, 5
- Alternate Carbon and Nitrogen source, Nucleotide Metabolism: 5, 2
- PEP-dependent transporter: 5, 15
- Galactose metabolism: 5, 4
- Membrane bioenergetics: 5, 16
- Glyoxylate and dicarboxylate metabolism: 5, 12
- Folate biosynthesis: 5, 5
- Glyoxylate Metabolism: 5, 11
- Pyrimidine catabolism: 5, 3
- Glycolysis: 4, 3
- Aromatic Acid Breakdown: 4, 8
- Selenoamino acid metabolism: 4, 6
- TCA cycle: 4, 7
- Fatty acid synthesis: 4, 8
- Xylan Metabolism: 4, 1
- penicillin breakdown: 3, 4
- Riboflavin metabolism: 3, 8
- Phosphonate and phosphinate metabolism: 3, 1
- Purine metabolism (De novo): 3, 4
- Glycerolipid metabolism: 3, 11
- Vitamin B12 and protoheme metabolism: 3, 2
- Nicotinate and nicotinamide metabolism: 3, 2
- Cell Envelope Biosynthesis, Cellulose Metabolism: 3, 5
- Lysine degradation: 3, 4
- One carbon pool by folate: 3, 5
- Oxidoreduction of electron transfer metabolites: 3, 5
- Alternate Carbon source: 3, 5
- Glutathione metabolism: 3, 4
- Respiratory chain: 3, 11
- Inorganic polyphosphates metabolism: 3, 2
- Channel-type facilitator: 3, 10
- Cell Wall/Membrane/Envelope Metabolism: 3, 3
- Phenylalanine metabolism: 3, 7
- Alternate Carbon: 2, 2
- Pantothenate and CoA biosynthesis: 2, 2
- Ubiquinone and other terpenoid-quinone biosynthesis: 2, 2
- Thiamine metabolism: 2, 2
- Coenzymes and prosthetic groups: 2, 2
- Stickland Reaction: 2, 2
- beta-Alanine metabolism: 2, 2
- Alternate Carbon and Nitrogen source, Ectoine Metabolism: 2, 2
- ROS Detoxification: 2, 4
- Glycerolipid Synthesis: 2, 2
- Other Amino Acid Metabolism: 2, 3
- Sulfite metabolism: 2, 4
- Phenylacetyl-CoA pathway: 2, 5
- Putative Transporters: 2, 2
- Glucan Metabolism: 2, 1
- Tyrosine metabolism: 2, 2
- Transport of unknown mechanism: 2, 1
- Mannitol Metabolism: 2, 1
- Nitrite metabolism: 2, 2
- Biomass and maintenance functions: 2, 2
- Gluconeogenesis: 2, 4
- Vitamin B6 metabolism: 2, 3
- Aminosugar metabolism: 2, 4
- Alanine, aspartate and glutamate metabolism: 1, 2
- Aromatic Compounds Degradation, B Ketoadipate pathway: 1, 2
- Benzoate degradation: 1, 2
- Urea cycle and metabolism of amino groups: 1, 2
- Cofactor and Prosthetic Group Biosynthesis, Thiamine Metabolism: 1, 0
- PHB byosynthesis: 1, 1
- Aminosugars metabolism: 1, 1
- Amino acid metabolism: Valine, Leucine and Isoleucine biosynthesis: 1, 3
- Alternate Carbon, Butanediol Metabolism: 1, 2
- Vitamins & Cofactor Biosynthesis: 1, 0
- IMP Biosynthesis: 1, 2
- Ubiquinone Biosynthesis: 1, 1
- Cofactor and Prosthetic Group Biosynthesis, Pantothenate and CoA Biosynthesis: 1, 1
- Urea cycle/amino group metabolism: 1, 1
- ARG transport: 1, 1
- Carbon metabolism: 1, 2
- UTP/CTP de novo Synthesis: 1, 1
- Alternate Carbon, Ascorbate and Aldarate Metabolism: 1, 1
- Methionine Salvage: 1, 0
- Methane metabolism: 1, 10
- Photosynthesis: 1, 2
- Cholesterol metabolism: 1, 3
- Calvin cycle/Pentose phosphate pathway: 1, 1
- Hydrogen production: 1, 2
- Teichoic acid biosynthesis: 1, 1
- Citrate cycle (TCA cycle): 1, 1
- Fatty acid elongation: 1, 7
- Laminarine Metabolism: 1, 1
- Cofactor and Prosthetic Group Biosynthesis, Terpenoid backbone biosynthesis: 1, 1
- Inositol phosphate metabolism: 1, 1
- 1 2 Propanediol Catabolism: 1, 2
- Inositol Metabolism: 1, 1
- Cofactor biosynthesis: Folate biosynthesis: 1, 1
- Other: 1, 0
- NO3 transport: 1, 2
- Porphyrin and chlorophyll metabolism: 1, 1
- Aromatic Compounds Degradation, Phenylacetyl CoA Catabolom: 1, 1
- Pyruvate metabolism/TCA Reactions: 1, 1
- Aromatic Compounds Degradation, Homogentisate pathway: 1, 0
- Phosphonate and phosphate metabolism: 1, 2
- CoA Biosynthesis: 1, 1
- Translation: 1, 2
- Raffinose Metabolism: 1, 1
- superoxide radicals degradation: 1, 1
- FUM transport: 1, 1
- Sulfur Cysteine and methionine metabolism: 1, 1
- UREA CYCLE: 1, 1

Biomass reaction Biomass reaction: 0.000223 10-Formyltetrahydrofolate + 0.513689 L-Alanine + 0.000223 S-Adenosyl-L-methionine + 0.295792 L-Arginine + 0.241055 L-Asparagine + 0.241055 L-Aspartate + 54.1248 ATP + 0.005205 Calcium + 0.005205 Chloride + 0.000576 Coenzyme A + 0.0001 Co2+ + 0.133508 CTP + 0.000709 Copper + 0.09158 L-Cysteine + 0.026166 DATP + 0.027017 DCTP + 0.027017 DGTP + 0.026166 DTTP + 0.000223 Flavin adenine dinucleotide oxidized + 0.006715 Fe2+ + 0.007808 Iron (Fe3+) + 0.26316 L-Glutamine + 0.26316 L-Glutamate + 0.612638 Glycine + 0.215096 GTP + 48.6015 H2O + 0.094738 L-Histidine + 0.290529 L-Isoleucine + 0.195193 Potassium + 0.450531 L-Leucine + 0.343161 L-Lysine + 0.153686 L-Methionine + 0.008675 Magnesium + 0.000223 5,10-Methylenetetrahydrofolate + 0.000691 Manganese + 0.0001 Menaquinol 8 + 0.001831 Nicotinamide adenine dinucleotide + 0.000447 Nicotinamide adenine dinucleotide phosphate + 0.185265 L-Phenylalanine + 0.221055 L-Proline + 0.000223 Pyridoxal 5'-phosphate + 0.000223 Riboflavin C17H20N4O6 + 0.215792 L-Serine + 0.004338 Sulfate + 0.000223 5,6,7,8-Tetrahydrofolate + 0.000223 Thiamine diphosphate + 0.253687 L-Threonine + 0.056843 L-Tryptophan + 0.137896 L-Tyrosine + 0.1 Undecaprenyl-diphospho-N-acetylmuramoyl-(N-acetylglucosamine)-L-ala-D-glu-meso-2,6-diaminopimeloyl-D-ala-D-ala + 0.144104 UTP + 0.423162 L-Valine + 0.000341 Zinc => 53.95 ADP + 53.95 H+ + 53.9457 Phosphate + 0.773903 Diphosphate